# Biosynthesis of secondary metabolites - Borrelia afzelii (FLI)
KEGG pathway baf01110
Organism: Borrelia afzelii (FLI) (Prokaryotes > Bacteria > Spirochaetota > Borreliella)
Genes are placed on KEGG's reference pathway by orthology. The organism may not use every step.
Class: Pathway map

## C5 isoprenoid biosynthesis, mevalonate pathway (module M00095, partly present)
(1) Acetyl-CoA <=> Acetoacetyl-CoA. 2 Acetyl-CoA <=> CoA + Acetoacetyl-CoA (R00238, EC 2.3.1.9). Catalysed by acetyl-CoA C-acetyltransferase: fadA (BAPKO_0110).
(2) Acetoacetyl-CoA + Acetyl-CoA <=> (S)-3-Hydroxy-3-methylglutaryl-CoA. (S)-3-Hydroxy-3-methylglutaryl-CoA + CoA <=> Acetyl-CoA + H2O + Acetoacetyl-CoA (R01978, EC 2.3.3.10). Catalysed by hydroxymethylglutaryl-CoA synthase: BAPKO_0727.
(3) (S)-3-Hydroxy-3-methylglutaryl-CoA <=> (R)-Mevalonate. Reaction R02082. No gene is listed for this step.
(4) (R)-Mevalonate <=> (R)-5-Phosphomevalonate. ATP + (R)-Mevalonate <=> ADP + (R)-5-Phosphomevalonate (R02245, EC 2.7.1.36). Catalysed by mevalonate kinase: BAPKO_0732.
(5) (R)-5-Phosphomevalonate <=> (R)-5-Diphosphomevalonate. ATP + (R)-5-Phosphomevalonate <=> ADP + (R)-5-Diphosphomevalonate (R03245, EC 2.7.4.2). Catalysed by phosphomevalonate kinase: BAPKO_0731.
(6) (R)-5-Diphosphomevalonate <=> Isopentenyl diphosphate. ATP + (R)-5-Diphosphomevalonate <=> ADP + Orthophosphate + Isopentenyl diphosphate + CO2 (R01121, EC 4.1.1.33). Catalysed by diphosphomevalonate decarboxylase: BAPKO_0730.
(7) Isopentenyl diphosphate <=> Dimethylallyl diphosphate (R01123, EC 5.3.3.2). Catalysed by isopentenyl-diphosphate Delta-isomerase: BAPKO_0728.

## Further reactions
(S)-3-Hydroxy-3-methylglutaryl-CoA <=> (R)-Mevalonate. (R)-Mevalonate + CoA + 2 NAD+ <=> (S)-3-Hydroxy-3-methylglutaryl-CoA + 2 NADH + 2 H+ (R02081, EC 1.1.1.88). Catalysed by hydroxymethylglutaryl-CoA reductase: mvaA (BAPKO_0729).
L-Glutamate <=> L-Glutamyl-tRNA(Glu). tRNA(Glu) + L-Glutamate + ATP <=> L-Glutamyl-tRNA(Glu) + Diphosphate + AMP (R05578, EC 6.1.1.17). Catalysed by glutamyl-tRNA synthetase: gltX (BAPKO_0381).
2-Phosphoglycolate <=> Glycolate. 2-Phosphoglycolate + H2O <=> Glycolate + Orthophosphate (R01334, EC 3.1.3.18). Catalysed by phosphoglycolate phosphatase: gph (BAPKO_0720).
Glycine <=> L-Serine. 5,10-Methylenetetrahydrofolate + Glycine + H2O <=> Tetrahydrofolate + L-Serine (R00945, EC 2.1.2.1). Catalysed by glycine hydroxymethyltransferase: glyA (BAPKO_0634).
D-Fructose 6-phosphate <=> D-Mannose 6-phosphate. D-Mannose 6-phosphate <=> D-Fructose 6-phosphate (R00772, EC 5.3.1.8). Catalysed by mannose-6-phosphate isomerase: manA (BAPKO_0424).
D-Mannose 6-phosphate <=> D-Mannose 1-phosphate (R01818, EC 5.4.2.8). Catalysed by phosphomannomutase: cpsG (BAPKO_0888).
Anthraniloyl-CoA <=> 2-Methylquinolin-4-ol. Anthraniloyl-CoA + 2 Malonyl-CoA <=> 2-Methylquinolin-4-ol + 3 CO2 + 3 CoA (R12049, EC 2.3.1.-). Catalysed by acyl carrier protein: BAPKO_0747.
L-Methionine <=> S-Adenosyl-L-methionine. Orthophosphate + Diphosphate + S-Adenosyl-L-methionine <=> ATP + L-Methionine + H2O (R00177, EC 2.5.1.6). Catalysed by S-adenosylmethionine synthetase: metK (BAPKO_0385).
Carbamoyl phosphate <=> L-Citrulline. Carbamoyl phosphate + L-Ornithine <=> Orthophosphate + L-Citrulline (R01398, EC 2.1.3.3). Catalysed by ornithine carbamoyltransferase: arcB (BAPKO_0897).
trans,trans-Farnesyl diphosphate <=> di-trans,poly-cis-Undecaprenyl diphosphate. trans,trans-Farnesyl diphosphate + 8 Isopentenyl diphosphate <=> di-trans,poly-cis-Undecaprenyl diphosphate + 8 Diphosphate (R06447, EC 2.5.1.31). Catalysed by undecaprenyl diphosphate synthase: BAPKO_0121.
trans,trans-Farnesyl diphosphate <=> all-trans-Octaprenyl diphosphate. trans,trans-Farnesyl diphosphate + 5 Isopentenyl diphosphate <=> all-trans-Octaprenyl diphosphate + 5 Diphosphate (R09248, EC 2.5.1.90). Catalysed by octaprenyl-diphosphate synthase: ispB (BAPKO_0324).
Pyruvate <=> Phosphoenolpyruvate. ATP + Pyruvate <=> ADP + Phosphoenolpyruvate (R00200, EC 2.7.1.40). Catalysed by pyruvate kinase: pyk (BAPKO_0357).
Dimethylallyl diphosphate <=> tRNA containing 6-isopentenyladenosine. Dimethylallyl diphosphate + tRNA adenine <=> Diphosphate + tRNA containing 6-isopentenyladenosine (R01122, EC 2.5.1.75). Catalysed by tRNA dimethylallyltransferase: miaA (BAPKO_0874).
3-Phospho-D-glycerate <=> 3-Phospho-D-glyceroyl phosphate. ATP + 3-Phospho-D-glycerate <=> ADP + 3-Phospho-D-glyceroyl phosphate (R01512, EC 2.7.2.3). Catalysed by phosphoglycerate kinase: pgk (BAPKO_0056).
2-Phospho-D-glycerate <=> Phosphoenolpyruvate. 2-Phospho-D-glycerate <=> Phosphoenolpyruvate + H2O (R00658, EC 4.2.1.11). Catalysed by enolase 1/2/3: eno (BAPKO_0346).
2-Phospho-D-glycerate <=> 3-Phospho-D-glycerate (R01518, EC 5.4.2.11). Catalysed by 2,3-bisphosphoglycerate-dependent phosphoglycerate mutase: gpmA (BAPKO_0702).
ATP + Glycerol <=> ADP + sn-Glycerol 3-phosphate (R00847, EC 2.7.1.30). Catalysed by glycerol kinase: glpK (BAPKO_0250).
Phosphatidate <=> CDP-diacylglycerol. CTP + Phosphatidate <=> Diphosphate + CDP-diacylglycerol (R01799, EC 2.7.7.41). Catalysed by phosphatidate cytidylyltransferase: BAPKO_0120.
CDP-diacylglycerol <=> Phosphatidylcholine. CDP-diacylglycerol + Choline <=> CMP + Phosphatidylcholine (R05794, EC 2.7.8.24). Catalysed by phosphatidylcholine synthase: BAPKO_0258.
Phosphatidate <=> 1-Acyl-sn-glycerol 3-phosphate. Phosphatidate + CoA <=> 1-Acyl-sn-glycerol 3-phosphate + Acyl-CoA (R02241, EC 2.3.1.51). Catalysed by 1-acyl-sn-glycerol-3-phosphate acyltransferase: plsC (BAPKO_0037).
ADP <=> ATP. ATP + NDP <=> ADP + Nucleoside triphosphate (R00331, EC 2.7.4.6). Catalysed by nucleoside-diphosphate kinase: ndk (BAPKO_0492).
sn-Glycerol 3-phosphate <=> Glycerone phosphate. sn-Glycerol 3-phosphate + NAD+ <=> Glycerone phosphate + NADH + H+ (R00842, EC 1.1.1.94). Catalysed by glycerol-3-phosphate dehydrogenase (NAD(P)+): gpsA (BAPKO_0377).
sn-Glycerol 3-phosphate <=> Glycerone phosphate. sn-Glycerol 3-phosphate + NADP+ <=> Glycerone phosphate + NADPH + H+ (R00844, EC 1.1.1.94). Catalysed by glycerol-3-phosphate dehydrogenase (NAD(P)+): gpsA.
sn-Glycerol 3-phosphate <=> Glycerone phosphate. sn-Glycerol 3-phosphate + FAD <=> Glycerone phosphate + FADH2 (R00848, EC 1.1.5.3). Catalysed by glycerol-3-phosphate dehydrogenase: glpA (BAPKO_0252).
D-Fructose 6-phosphate <=> D-Fructose 1,6-bisphosphate. ATP + D-Fructose 6-phosphate <=> ADP + D-Fructose 1,6-bisphosphate (R00756, EC 2.7.1.11). Catalysed by 6-phosphofructokinase 1: pfk (BAPKO_0771).
D-Fructose 1,6-bisphosphate <=> Glycerone phosphate + D-Glyceraldehyde 3-phosphate (R01068, EC 4.1.2.13). Catalysed by fructose-bisphosphate aldolase, class II: fba (BAPKO_0467).
D-Glyceraldehyde 3-phosphate <=> Glycerone phosphate (R01015, EC 5.3.1.1). Catalysed by triosephosphate isomerase (TIM): BAPKO_0055.
D-Glyceraldehyde 3-phosphate <=> 3-Phospho-D-glyceroyl phosphate. D-Glyceraldehyde 3-phosphate + Orthophosphate + NAD+ <=> 3-Phospho-D-glyceroyl phosphate + NADH + H+ (R01061, EC 1.2.1.12). Catalysed by glyceraldehyde 3-phosphate dehydrogenase (phosphorylating): gap (BAPKO_0057).
D-Ribose 5-phosphate <=> 5-Phospho-alpha-D-ribose 1-diphosphate. ATP + D-Ribose 5-phosphate <=> AMP + 5-Phospho-alpha-D-ribose 1-diphosphate (R01049, EC 2.7.6.1). Catalysed by ribose-phosphate pyrophosphokinase: prs (BAPKO_0573).
D-Ribose 5-phosphate <=> D-Ribulose 5-phosphate (R01056, EC 5.3.1.6). Catalysed by ribose 5-phosphate isomerase A: rpi (BAPKO_0701).
D-Fructose 6-phosphate <=> D-Fructose 1,6-bisphosphate. Diphosphate + D-Fructose 6-phosphate <=> Orthophosphate + D-Fructose 1,6-bisphosphate (R00764, EC 2.7.1.90). Catalysed by diphosphate-dependent phosphofructokinase: pfpB (BAPKO_0019).
L-Arginine <=> L-Citrulline. L-Arginine + H2O <=> L-Citrulline + Ammonia (R00552, EC 3.5.3.6). Catalysed by arginine deiminase: arcA (BAPKO_0896).
alpha-D-Glucose 6-phosphate <=> beta-D-Glucose 6-phosphate (R02739, EC 5.3.1.9). Catalysed by glucose-6-phosphate isomerase: pgi (BAPKO_0774).
beta-D-Glucose 6-phosphate <=> D-Glucono-1,5-lactone 6-phosphate. beta-D-Glucose 6-phosphate + NADP+ <=> D-Glucono-1,5-lactone 6-phosphate + NADPH + H+ (R02736, EC 1.1.1.363, 1.1.1.49). Catalysed by glucose-6-phosphate 1-dehydrogenase: zwf (BAPKO_0679).
D-Glucono-1,5-lactone 6-phosphate <=> 6-Phospho-D-gluconate. D-Glucono-1,5-lactone 6-phosphate + H2O <=> 6-Phospho-D-gluconate (R02035, EC 3.1.1.31). Catalysed by 6-phosphogluconolactonase: pgl (BAPKO_0230).
6-Phospho-D-gluconate <=> D-Ribulose 5-phosphate. 6-Phospho-D-gluconate + NADP+ <=> D-Ribulose 5-phosphate + CO2 + NADPH + H+ (R01528, EC 1.1.1.44). Catalysed by 6-phosphogluconate dehydrogenase: gnd (BAPKO_0590).
6-Phospho-D-gluconate <=> D-Ribulose 5-phosphate. 6-Phospho-D-gluconate + NAD+ <=> D-Ribulose 5-phosphate + CO2 + NADH + H+ (R10221, EC 1.1.1.343). Catalysed by 6-phosphogluconate dehydrogenase: gnd.
beta-D-Glucose 6-phosphate <=> D-Glucono-1,5-lactone 6-phosphate. beta-D-Glucose 6-phosphate + NAD+ <=> D-Glucono-1,5-lactone 6-phosphate + NADH + H+ (R10907, EC 1.1.1.363). Catalysed by glucose-6-phosphate 1-dehydrogenase: zwf.
alpha-D-Glucose 6-phosphate <=> beta-D-Fructose 6-phosphate (R02740, EC 5.3.1.9). Catalysed by glucose-6-phosphate isomerase: pgi.
alpha-D-Glucose 6-phosphate <=> D-Fructose 6-phosphate (R13199, EC 5.3.1.9). Catalysed by glucose-6-phosphate isomerase: pgi.
D-Glucose 6-phosphate <=> D-Fructose 6-phosphate (R00771, EC 5.3.1.9). Catalysed by glucose-6-phosphate isomerase: pgi.
1D-myo-Inositol 3-phosphate <=> myo-Inositol. 1D-myo-Inositol 3-phosphate + H2O <=> myo-Inositol + Orthophosphate (R01187, EC 3.1.3.25). Catalysed by myo-inositol-1(or 4)-monophosphatase: BAPKO_0550.
Starch <=> D-Glucose 1-phosphate. Starch + Orthophosphate <=> Amylose + D-Glucose 1-phosphate (R02111, EC 2.4.1.1). Catalysed by 4-alpha-glucanotransferase: malQ (BAPKO_0167).
AMP <=> ADP. ATP + AMP <=> 2 ADP (R00127, EC 2.7.4.3). Catalysed by adenylate kinase: adk (BAPKO_0433).
IMP <=> Xanthosine 5'-phosphate. IMP + NAD+ + H2O <=> Xanthosine 5'-phosphate + NADH + H+ (R01130, EC 1.1.1.205). Catalysed by IMP dehydrogenase: guaB (BAPKO_5016).
(S)-Lactate <=> Pyruvate. (S)-Lactate + NAD+ <=> Pyruvate + NADH + H+ (R00703, EC 1.1.1.27). Catalysed by L-lactate dehydrogenase: ldh (BAPKO_0088).
Apo-[acyl-carrier protein] <=> Acyl-carrier protein. CoA + Apo-[acyl-carrier protein] <=> Adenosine 3',5'-bisphosphate + Acyl-carrier protein (R01625, EC 2.7.8.7). Catalysed by holo-[acyl-carrier protein] synthase: BAPKO_0009.
UDP-glucose <=> D-Glucose 1-phosphate. UTP + D-Glucose 1-phosphate <=> Diphosphate + UDP-glucose (R00289, EC 2.7.7.9). Catalysed by UTP--glucose-1-phosphate uridylyltransferase: BAPKO_0002, gtaB (BAPKO_0214).

## Related pathways
Glycolysis / Gluconeogenesis; Pentose phosphate pathway; Arginine biosynthesis; Purine metabolism; Glycine, serine and threonine metabolism; Cysteine and methionine metabolism; Valine, leucine and isoleucine degradation; Lysine biosynthesis; Starch and sucrose metabolism; Glycerolipid metabolism; Glycerophospholipid metabolism; Glyoxylate and dicarboxylate metabolism; Butanoate metabolism; Pantothenate and CoA biosynthesis; Terpenoid backbone biosynthesis
